A KEGG organism pathway
Organism: Vibrio cholerae O27 10432-62 (Prokaryotes > Bacteria > other Gammaproteobacteria > Vibrio)
Projected from a reference pathway through KEGG orthologs, so not all of it need apply to this organism.

## Reaction sequence 1
1. L-Glutamate => L-Glutamyl 5-phosphate. ATP + L-Glutamate <=> ADP + L-Glutamyl 5-phosphate (R00239, EC 2.7.2.11). Catalysed by glutamate 5-kinase: proB (VAB027_2914).
2. L-Glutamyl 5-phosphate => L-Glutamate 5-semialdehyde. L-Glutamate 5-semialdehyde + Orthophosphate + NADP+ <=> L-Glutamyl 5-phosphate + NADPH + H+ (R03313, EC 1.2.1.41). Catalysed by glutamate-5-semialdehyde dehydrogenase: proA (VAB027_2913).
3. L-Glutamate 5-semialdehyde <=> (S)-1-Pyrroline-5-carboxylate. L-Glutamate 5-semialdehyde <=> (S)-1-Pyrroline-5-carboxylate + H2O (R03314). Non-enzymatic.
4. (S)-1-Pyrroline-5-carboxylate <=> L-Proline. L-Proline + NADP+ <=> (S)-1-Pyrroline-5-carboxylate + NADPH + H+ (R01251, EC 1.5.1.2). Catalysed by pyrroline-5-carboxylate reductase: proC (VAB027_3363).

## Reaction sequence 2
1. L-Proline => (S)-1-Pyrroline-5-carboxylate. L-Proline + Quinone <=> (S)-1-Pyrroline-5-carboxylate + Hydroquinone (R01253, EC 1.5.5.2). Catalysed by RHH-type transcriptional regulator, proline utilization regulon repressor / proline dehydrogenase / delta 1-pyrroline-5-carboxylate dehydrogenase: VAB027_1061.
2. (S)-1-Pyrroline-5-carboxylate <=> L-Glutamate 5-semialdehyde. L-Glutamate 5-semialdehyde <=> (S)-1-Pyrroline-5-carboxylate + H2O (R03314). Non-enzymatic.
3. L-Glutamate 5-semialdehyde => L-Glutamate. L-Glutamate 5-semialdehyde + NADP+ + H2O <=> L-Glutamate + NADPH + H+ (R13148, EC 1.2.1.88). Catalysed by RHH-type transcriptional regulator, proline utilization regulon repressor / proline dehydrogenase / delta 1-pyrroline-5-carboxylate dehydrogenase: VAB027_1061.

## Reaction sequence 3 (genes listed for only part of it)
1. L-Arginine => N2-Succinyl-L-arginine. Succinyl-CoA + L-Arginine <=> CoA + N2-Succinyl-L-arginine (R00832, EC 2.3.1.109). Catalysed by arginine N-succinyltransferase: astA (VAB027_273).
2. N2-Succinyl-L-arginine => N2-Succinyl-L-ornithine. Reaction R04189. No gene is listed for this step.
3. N2-Succinyl-L-ornithine => N-Succinyl-L-glutamate 5-semialdehyde. Reaction R04217. No gene is listed for this step.
4. N-Succinyl-L-glutamate 5-semialdehyde => N-Succinyl-L-glutamate. N-Succinyl-L-glutamate 5-semialdehyde + NAD+ + H2O <=> N-Succinyl-L-glutamate + NADH + H+ (R05049, EC 1.2.1.71). Catalysed by succinylglutamic semialdehyde dehydrogenase: astD (VAB027_274).
5. N-Succinyl-L-glutamate => L-Glutamate. N-Succinyl-L-glutamate + H2O <=> L-Glutamate + Succinate (R00411, EC 3.5.1.96). Catalysed by succinylglutamate desuccinylase: astE (VAB027_1920).

## Reaction sequence 4 (genes listed for only part of it)
1. L-Arginine => Agmatine. L-Arginine <=> Agmatine + CO2 (R00566, EC 4.1.1.19). Catalysed by arginine decarboxylase: speA (VAB027_369).
2. Agmatine => Putrescine. Agmatine + H2O <=> Putrescine + Urea (R01157, EC 3.5.3.11). Catalysed by agmatinase: speB (VAB027_370).
3. New starting compound: S-Adenosyl-L-methionine => S-Adenosylmethioninamine. Reaction R00178. No gene is listed for this step.
4. S-Adenosylmethioninamine + Putrescine => Spermidine. Reaction R01920. No gene is listed for this step.

## Further reactions
  (S)-1-Pyrroline-5-carboxylate <=> L-Proline. L-Proline + NAD+ <=> (S)-1-Pyrroline-5-carboxylate + NADH + H+ (R01248, EC 1.5.1.2). Catalysed by pyrroline-5-carboxylate reductase: proC.
  L-Ornithine => Putrescine. L-Ornithine <=> Putrescine + CO2 (R00670, EC 4.1.1.17). Catalysed by ornithine decarboxylase: VAB027_1068.
  Putrescine => N-Acetylputrescine. Acetyl-CoA + Putrescine <=> CoA + N-Acetylputrescine (R01154, EC 2.3.1.57). Catalysed by diamine N-acetyltransferase: VAB027_1176.
  L-Aspartate 4-semialdehyde + Putrescine => Carboxyspermidine. Putrescine + L-Aspartate 4-semialdehyde + NADPH + H+ <=> Carboxyspermidine + H2O + NADP+ (R09079, EC 1.5.1.43). Catalysed by carboxynorspermidine synthase: VAB027_2272.
  Carboxyspermidine => Spermidine. Carboxyspermidine <=> Spermidine + CO2 (R09081, EC 4.1.1.96). Catalysed by carboxynorspermidine decarboxylase: nspC (VAB027_2271).
  L-Glutamate 5-semialdehyde => L-Glutamate. L-Glutamate 5-semialdehyde + NAD+ + H2O <=> L-Glutamate + NADH + H+ (R00245, EC 1.2.1.88). Catalysed by RHH-type transcriptional regulator, proline utilization regulon repressor / proline dehydrogenase / delta 1-pyrroline-5-carboxylate dehydrogenase: VAB027_1061.
  (S)-1-Pyrroline-5-carboxylate => L-Glutamate. (S)-1-Pyrroline-5-carboxylate + NAD+ + 2 H2O <=> L-Glutamate + NADH + H+ (R00707, EC 1.2.1.88). Catalysed by RHH-type transcriptional regulator, proline utilization regulon repressor / proline dehydrogenase / delta 1-pyrroline-5-carboxylate dehydrogenase: VAB027_1061.
  L-1-Pyrroline-3-hydroxy-5-carboxylate => Hydroxyproline. Hydroxyproline + NAD+ <=> L-1-Pyrroline-3-hydroxy-5-carboxylate + NADH + H+ (R03291, EC 1.5.1.2). Catalysed by pyrroline-5-carboxylate reductase: proC.
  L-1-Pyrroline-3-hydroxy-5-carboxylate => Hydroxyproline. Hydroxyproline + NADP+ <=> L-1-Pyrroline-3-hydroxy-5-carboxylate + NADPH + H+ (R03293, EC 1.5.1.2). Catalysed by pyrroline-5-carboxylate reductase: proC.
  L-4-Hydroxyglutamate semialdehyde => L-erythro-4-Hydroxyglutamate. L-erythro-4-Hydroxyglutamate + NADH + H+ <=> L-4-Hydroxyglutamate semialdehyde + NAD+ + H2O (R05051, EC 1.2.1.88). Catalysed by RHH-type transcriptional regulator, proline utilization regulon repressor / proline dehydrogenase / delta 1-pyrroline-5-carboxylate dehydrogenase: VAB027_1061.
  L-erythro-4-Hydroxyglutamate => (4R)-4-Hydroxy-2-oxoglutarate. L-erythro-4-Hydroxyglutamate + 2-Oxoglutarate <=> (4R)-4-Hydroxy-2-oxoglutarate + L-Glutamate (R05052, EC 2.6.1.1). Catalysed by aspartate aminotransferase: VAB027_645.
  L-1-Pyrroline-3-hydroxy-5-carboxylate => L-erythro-4-Hydroxyglutamate. L-1-Pyrroline-3-hydroxy-5-carboxylate + NAD+ + 2 H2O <=> L-erythro-4-Hydroxyglutamate + NADH + H+ (R04444, EC 1.2.1.88). Catalysed by RHH-type transcriptional regulator, proline utilization regulon repressor / proline dehydrogenase / delta 1-pyrroline-5-carboxylate dehydrogenase: VAB027_1061.
  L-1-Pyrroline-3-hydroxy-5-carboxylate => L-erythro-4-Hydroxyglutamate. L-1-Pyrroline-3-hydroxy-5-carboxylate + NADP+ + 2 H2O <=> L-erythro-4-Hydroxyglutamate + NADPH + H+ (R04445, EC 1.2.1.88). Catalysed by RHH-type transcriptional regulator, proline utilization regulon repressor / proline dehydrogenase / delta 1-pyrroline-5-carboxylate dehydrogenase: VAB027_1061.
  1,3-Diaminopropane + L-Aspartate 4-semialdehyde => Carboxynorspermidine. 1,3-Diaminopropane + L-Aspartate 4-semialdehyde + NADPH + H+ <=> Carboxynorspermidine + H2O + NADP+ (R09080, EC 1.5.1.43). Catalysed by carboxynorspermidine synthase: VAB027_2272.
  Carboxynorspermidine => Norspermidine. Carboxynorspermidine <=> Norspermidine + CO2 (R09082, EC 4.1.1.96). Catalysed by carboxynorspermidine decarboxylase: nspC.

The pathway described above: Arginine and proline metabolism - Vibrio cholerae O27 10432-62
KEGG pathway vcz00330
Class: Metabolism > Amino acid metabolism

## Modules complete in this genome
  Proline biosynthesis, glutamate => proline (M00015)
  Proline degradation, proline => glutamate (M00970)
